One subsystem of 1138383.25 (emmamglass/ProbioticsAndWomensHealth), a genome-scale metabolic model of Mycobacterium paraintracellulare: 13 reactions and 4 genes.
The model file names no subsystems; reactions are grouped by the subsystem or pathway that their identifiers have in BiGG, VMH, KEGG or MetaCyc, so a group may be only a fragment of its pathway.
The model names genes by KEGG entries, such as blag:BLTE_05860. These are probably homologs, not this organism's own genes.

1. rxn07319, EC 1.3.1.72
   Isofucosterol + NADPH + H+ ⇌ Sitosterol + NADP  (cytosol)
   Genes: blag:BLTE_05860

2. rxn11682, EC 1.3.1.72
   7-Dehydrodesmosterol + NADPH + H+ ⇌ Provitamin D3 + NADP  (cytosol)
   Genes: blag:BLTE_05860

3. lanosterol delta24-reductase, EC 1.3.1.72
   Lanosterol + NADPH + H+ ⇌ 24,25-Dihydrolanosterol + NADP  (cytosol)
   Genes: blag:BLTE_05860

4. RXN66-28, EC 1.3.1.72
   Desmosterol + NADPH + H+ ⇌ Cholesterol + NADP  (cytosol)
   Genes: blag:BLTE_05860

5. cholesterol ester acylhydrolase, EC 3.1.1.13
   Cholesterol ester + H2O ⇌ Carboxylic acid + H+ + Cholesterol  (cytosol)
   Genes: lal:AT746_06250

6. R07493, EC 1.3.1.72
   24-Methylenecholesterol + NADPH + H+ ⇌ Campesterol + NADP  (cytosol)
   Genes: blag:BLTE_05860

7. rxn03007, EC 1.3.1.72
   Zymostenol + NADP ⇌ Zymosterol + NADPH + H+  (cytosol)
   Genes: blag:BLTE_05860

8. rxn11681, EC 1.3.1.72
   14-Demethyllanosterol + NADPH + H+ ⇌ 4,4-Dimethyl-5alpha-cholesta-8-en-3beta-ol + NADP  (cytosol)
   Genes: blag:BLTE_05860

9. RXN66-282, EC 1.14.13.132, 1.14.99.7
   Supraene + NADPH + O2 + H+ → Squalene 2,3-oxide + H2O + NADP  (cytosol)
   Genes: mmai:sS8_2585

10. 5alpha-cholest-7-en-3beta-ol, NAD(P)H:oxygen 5-oxidoreductase, EC 1.14.21.6
   Episterol + NADP ⇌ 5-Dehydroepisterol + NADPH + H+  (cytosol)
   Genes: hch:HCH_01597

11. R07491, EC 1.14.21.6, 1.3.3.-
   Episterol ⇌ 2 H+ + 5-Dehydroepisterol  (cytosol)
   Genes: hch:HCH_01597

12. rxn07317, EC 1.14.21.6
   delta7-Avenasterol ⇌ 5-Dehydroavenasterol + 2 H+  (cytosol)
   Genes: hch:HCH_01597

13. Delta7-Sterol-C5(6)-Desaturase, EC 1.14.21.6
   Lathosterol + NADPH + O2 + H+ → 2 H2O + NADP + Provitamin D3  (cytosol)
   Genes: hch:HCH_01597

Subsystem: Steroid biosynthesis